AGORA2 Clostridioides difficile 050 P50 2011: Xylene degradation
Organism: Clostridioides difficile 050 P50 2011
3 reactions and 2 genes.

1. 2-Hydroxy-3-carboxy-6-oxo-7-methylocta-2,4-dienoate carboxy-lyase (HCMODCL)
   2-Hydroxy-3-carboxy-6-oxo-7-methylocta-2,4-dienoate + H+ <-> 2-Hydroxy-6-oxo-7-methylocta-2,4-dienoate + CO2  (cytosol)
   Genes: WP_003431030.1

2. 2-Hydroxy-6-oxo-7-methylocta-2,4-dienoate acylhydrolase (HMODAH)
   2-Hydroxy-6-oxo-7-methylocta-2,4-dienoate + H2O <-> H+ + Isobutyrate, 2-Methylpropanoate + 2-Oxopent-4-enoate  (cytosol)
   Genes: HMPREF1123_RS06065

3. 2-hydroxymuconic semi-aldehyde (m-xylene) (HMSALD)
   Acetate + H+ + 2-Oxopent-4-enoate <-> 2-Hydroxy-6-oxo-hept-2,4-dienoate + H2O  (cytosol)
   Genes: HMPREF1123_RS06065

Genes: WP_003431030.1, HMPREF1123_RS06065